Cardiolipin Biosynthesis CL(a-13:0/a-21:0/i-12:0/18:2(9Z,11Z)) (SMP0044719, PW045623)

Organism: Homo sapiens
Category: Disease

Description
Cardiolipin (CL) is an important component of the inner mitochondrial membrane where it constitutes about 20% of the total lipid composition. It is essential for the optimal function of numerous enzymes that are involved in mitochondrial energy metabolism. (Wikipedia) Cardiolipin biosynthesis occurs mainly in the mitochondria, but there also exists an alternative synthesis route for CDP-diacylglycerol that takes place in the endoplasmic reticulum. This second route may supplement this pathway. All membrane-localized enzymes are coloured dark green in the image. First, dihydroxyacetone phosphate (or glycerone phosphate) from glycolysis is used by the cytosolic enzyme glycerol-3-phosphate dehydrogenase [NAD(+)] to synthesize sn-glycerol 3-phosphate. Second, the mitochondrial outer membrane enzyme glycerol-3-phosphate acyltransferase esterifies an acyl-group to the sn-1 position of sn-glycerol 3-phosphate to form 1-acyl-sn-glycerol 3-phosphate (lysophosphatidic acid or LPA). Third, the enzyme 1-acyl-sn-glycerol-3-phosphate acyltransferase converts LPA into phosphatidic acid (PA or 1,2-diacyl-sn-glycerol 3-phosphate) by esterifying an acyl-group to the sn-2 position of the glycerol backbone. PA is then transferred to the inner mitochondrial membrane to continue cardiolipin synthesis. Fourth, magnesium-dependent phosphatidate cytidylyltransferase catalyzes the conversion of PA into CDP-diacylglycerol. Fifth, CDP-diacylglycerol--glycerol-3-phosphate 3-phosphatidyltransferase synthesizes phosphatidylglycerophosphate (PGP). Sixth, phosphatidylglycerophosphatase and protein-tyrosine phosphatase dephosphorylates PGP to form phosphatidylglycerol (PG). Last, cardiolipin synthase catalyzes the synthesis of cardiolipin by transferring a phosphatidyl group from a second CDP-diacylglycerol to PG. It requires a divalent metal cation cofactor. Newly synthesized cardiolipins undergo remodeling, a process carried out by the enzyme tafazzin. A mutated tafazzin gene disrupts this post-synthetic remodeling and causes Barth syndrome (BTHS), an X-linked human disease (PMID: 16973164). BTHS patients seem to lack acyl specificity and consequently, many potential cardiolipin species can exist (PMID: 16226238).

Proteins
Phosphatidate cytidylyltransferase 2 (CDS2, O95674); Cardiolipin synthase (CRLS1, Q9UJA2); CDP-diacylglycerol--glycerol-3-phosphate 3-phosphatidyltransferase, mitochondrial (PGS1, Q32NB8); Glycerol-3-phosphate acyltransferase 1, mitochondrial (GPAM, Q9HCL2); Glycerol-3-phosphate dehydrogenase [NAD(+)], cytoplasmic (GPD1, P21695); Phosphatidylglycerophosphatase and protein-tyrosine phosphatase 1 (PTPMT1, Q8WUK0); 1-acyl-sn-glycerol-3-phosphate acyltransferase epsilon (AGPAT5, Q9NUQ2)

Metabolites
Anteisoheneicosanoyl-CoA; Anteisotridecanoyl-CoA; CDP-DG(a-13:0/a-21:0); CDP-DG(i-12:0/18:2(9Z,11Z)); CL(a-13:0/a-21:0/i-12:0/18:2(9Z,11Z)); Coenzyme A; Cytidine monophosphate; Cytidine triphosphate; Dihydroxyacetone phosphate; Glycerol 3-phosphate; Hydrogen Ion; LPA(a-13:0/0:0); NAD; NADH; PA(a-13:0/a-21:0); PG(a-13:0/a-21:0); PGP(a-13:0/a-21:0); Phosphate; Pyrophosphate; Water

Reactions and transport
1. NADH + Dihydroxyacetone phosphate + Hydrogen Ion => NAD + Glycerol 3-phosphate; enzyme: Glycerol-3-phosphate dehydrogenase [NAD(+)], cytoplasmic (GPD1)
2. Anteisotridecanoyl-CoA + Glycerol 3-phosphate => Coenzyme A + LPA(a-13:0/0:0); enzyme: Glycerol-3-phosphate acyltransferase 1, mitochondrial (GPAM)
3. Anteisoheneicosanoyl-CoA + LPA(a-13:0/0:0) => Coenzyme A + PA(a-13:0/a-21:0); enzyme: 1-acyl-sn-glycerol-3-phosphate acyltransferase epsilon (AGPAT5)
4. Cytidine triphosphate + PA(a-13:0/a-21:0) => CDP-DG(a-13:0/a-21:0) + Pyrophosphate; enzyme: Phosphatidate cytidylyltransferase 2 (CDS2); EC 2.7.7.41
5. CDP-DG(a-13:0/a-21:0) + Glycerol 3-phosphate => Cytidine monophosphate + PGP(a-13:0/a-21:0); enzyme: CDP-diacylglycerol--glycerol-3-phosphate 3-phosphatidyltransferase, mitochondrial (PGS1); EC 2.7.8.5
6. PGP(a-13:0/a-21:0) + Water => PG(a-13:0/a-21:0) + Phosphate; enzyme: Phosphatidylglycerophosphatase and protein-tyrosine phosphatase 1 (PTPMT1)
7. CDP-DG(i-12:0/18:2(9Z,11Z)) + PG(a-13:0/a-21:0) => Cytidine monophosphate + CL(a-13:0/a-21:0/i-12:0/18:2(9Z,11Z)); enzyme: Cardiolipin synthase (CRLS1)

Linked pathways
Glycolysis via Dihydroxyacetone phosphate

References
PMID 16678169, PMID 21173190, PMID 22409430, PMID 18238778, PMID 16460752, PMID 24549054, PMID 7772607, PMID 14702039, PMID 17974005